189518.3 (emmamglass/PATHGENN): Metabolism of xenobiotics by cytochrome P450
Organism: Leptospira interrogans serovar Lai str. 56601
20 reactions and 12 genes.
The model file names no subsystems; reactions are grouped by the subsystem or pathway that their identifiers have in BiGG, VMH, KEGG or MetaCyc, so a group may be only a fragment of its pathway.
Gene identifiers with a prefix, such as lil:LA_2361, appear to be sequence matches in KEGG and can belong to other species.

- NADH + Chloral hydrate + H+ <-> NAD + Trichloroethanol + H2O in the cytosol. Trichloroethanol:NAD+ oxidoreductase (EC 1.1.1.1), encoded by lil:LA_2361 or tpe:Tpen_1516 or bxe:Bxe_C1266 or lil:LA_0325 or lil:LA_2629 or lil:LA_3354.
- GSH + 2,3-Epoxyaflatoxin B1 <-> Aflatoxin B1exo-8,9-epoxide-GSH in the cytosol. glutathione-S-transferase (EC 2.5.1.18), encoded by pmt:PMT_1961 or lil:LA_0595 or sjp:SJA_C1-19860 or rso:RSc0992 or lil:LA_2623 or rsm:CMR15_20106.
- 2,2-Dichlorooxirane + GSH <-> 2-(S-Glutathionyl)acetyl chloride + H+ + Cl- in the cytosol. 1,1-Dichloroethylene-Epoxide:Glutathione S-(Chloroepoxyethyl)Transferase [2-(S-Glutathionyl)Acetyl-Chloride-Forming] (EC 2.5.1.18), encoded by pmt:PMT_1961 or lil:LA_0595 or sjp:SJA_C1-19860 or rso:RSc0992 or lil:LA_2623 or rsm:CMR15_20106.
- TCE + GSH <-> DCVG + H+ + Cl- in the cytosol. Trichloroethene:Glutathione S-(1,2-Dichlorovinyl)Transferase (EC 2.5.1.18), encoded by pmt:PMT_1961 or lil:LA_0595 or sjp:SJA_C1-19860 or rso:RSc0992 or lil:LA_2623 or rsm:CMR15_20106.
- GSH + 2-(S-Glutathionyl)acetyl chloride <-> 2-(S-Glutathionyl)acetyl glutathione + H+ + Cl- in the cytosol. 2-(S-Glutathionyl)Acetyl-Chloride:Glutathione 2-(S-Glutathionyl)Acetyltransferase (EC 2.5.1.18), encoded by pmt:PMT_1961 or lil:LA_0595 or sjp:SJA_C1-19860 or rso:RSc0992 or lil:LA_2623 or rsm:CMR15_20106.
- Chloroacetyl chloride + GSH <-> S-(2-Chloroacetyl)glutathione + H+ + Cl- in the cytosol. Chloroacetyl-Chloride:Glutathione S-Chloroacetyltransferase (EC 2.5.1.18), encoded by pmt:PMT_1961 or lil:LA_0595 or sjp:SJA_C1-19860 or rso:RSc0992 or lil:LA_2623 or rsm:CMR15_20106.
- 1-Nitronaphthalene-5,6-oxide + GSH <-> 1-Nitro-5-hydroxy-6-glutathionyl-5,6-dihydronaphthalene in the cytosol. 1-Nitro-5-Hydroxy-6-Glutathionyl-5,6-Dihydronaphthalene Glutathione-Lyase (Epoxide-Forming) (EC 2.5.1.18), encoded by pmt:PMT_1961 or lil:LA_0595 or sjp:SJA_C1-19860 or rso:RSc0992 or lil:LA_2623 or rsm:CMR15_20106.
- 1-Nitronaphthalene-7,8-oxide + GSH <-> 1-Nitro-7-hydroxy-8-glutathionyl-7,8-dihydronaphthalene in the cytosol. 1-Nitro-7-Hydroxy-8-Glutathionyl-7,8-Dihydronaphthalene Glutathione-Lyase (Epoxide-Forming) (EC 2.5.1.18), encoded by pmt:PMT_1961 or lil:LA_0595 or sjp:SJA_C1-19860 or rso:RSc0992 or lil:LA_2623 or rsm:CMR15_20106.
- Bromobenzene-2,3-oxide + GSH <-> 2,3-Dihydro-2-S-glutathionyl-3-hydroxy bromobenzene in the cytosol. 2,3-Dihydro-2-S-Glutathionyl-3-Hydroxy Bromobenzene Glutathione-Lyase (Epoxide-Forming) (EC 2.5.1.18), encoded by pmt:PMT_1961 or lil:LA_0595 or sjp:SJA_C1-19860 or rso:RSc0992 or lil:LA_2623 or rsm:CMR15_20106.
- Benzo[a]pyrene-cis-7,8-dihydrodiol + GSH <-> 7,8-Dihydro-7-hydroxy-8-S-glutathionyl-benzo[a]pyrene + H2O in the cytosol. 7,8-dihydro-7-hydroxy-8-S-glutathionyl-benzo[a]pyrene hydrolase (EC 2.5.1.18), encoded by pmt:PMT_1961 or lil:LA_0595 or sjp:SJA_C1-19860 or rso:RSc0992 or lil:LA_2623 or rsm:CMR15_20106.
- (1S,2R)-Naphthalene epoxide + GSH <-> (1S)-Hydroxy-(2S)-glutathionyl-1,2-dihydronaphthalene in the cytosol. (1S)-Hydroxy-(2S)-Glutathionyl-1,2-Dihydronaphthalene Glutathione-Lyase (Epoxide-Forming) (EC 2.5.1.18), encoded by pmt:PMT_1961 or lil:LA_0595 or sjp:SJA_C1-19860 or rso:RSc0992 or lil:LA_2623 or rsm:CMR15_20106.
- 2,2-Dichloroacetaldehyde + GSH <-> S-(2,2-Dichloro-1-hydroxy)ethyl glutathione in the cytosol. S-(2,2-Dichloro-1-Hydroxy)Ethyl-Glutathione 2,2-Dichloroacetaldehyde-Lyase (Glutathione-Forming) (EC 2.5.1.18), encoded by pmt:PMT_1961 or lil:LA_0595 or sjp:SJA_C1-19860 or rso:RSc0992 or lil:LA_2623 or rsm:CMR15_20106.
- Benzo[a]pyrene-4,5-oxide + GSH <-> 4,5-Dihydro-4-hydroxy-5-S-glutathionyl-benzo[a]pyrene in the cytosol. 4,5-Dihydro-4-Hydroxy-5-S-Glutathionyl-Benzo[A]Pyrene Glutathione-Lyase (Epoxide-Forming) (EC 2.5.1.18), encoded by pmt:PMT_1961 or lil:LA_0595 or sjp:SJA_C1-19860 or rso:RSc0992 or lil:LA_2623 or rsm:CMR15_20106.
- 2-Bromoacetaldehyde + GSH <-> HBr + S-(Formylmethyl)glutathione + H+ in the cytosol. 2-Bromoacetaldehyde:Glutathione S-(Formylmethyl)Transferase (EC 2.5.1.18), encoded by pmt:PMT_1961 or lil:LA_0595 or sjp:SJA_C1-19860 or rso:RSc0992 or lil:LA_2623 or rsm:CMR15_20106.
- 1,2-Dibromoethane + GSH <-> Glutathione episulfonium ion + H+ + 2 HBr in the cytosol. 1,2-Dibromoethane:Glutathione Ethylenetransferase (EC 2.5.1.18), encoded by pmt:PMT_1961 or lil:LA_0595 or sjp:SJA_C1-19860 or rso:RSc0992 or lil:LA_2623 or rsm:CMR15_20106.
- GSH + (1S,2R)-Naphthalene epoxide <-> (1R)-Glutathionyl-(2R)-hydroxy-1,2-dihydronaphthalene in the cytosol. (1R)-Glutathionyl-(2R)-Hydroxy-1,2-Dihydronaphthalene Glutathione-Lyase (Epoxide-Forming) (EC 2.5.1.18), encoded by pmt:PMT_1961 or lil:LA_0595 or sjp:SJA_C1-19860 or rso:RSc0992 or lil:LA_2623 or rsm:CMR15_20106.
- Bromobenzene-3,4-oxide + GSH <-> 3,4-Dihydro-3-hydroxy-4-S-glutathionyl bromobenzene in the cytosol. 3,4-Dihydro-3-Hydroxy-4-S-Glutathionyl Bromobenzene Glutathione-Lyase (Epoxide-Forming) (EC 2.5.1.18), encoded by pmt:PMT_1961 or lil:LA_0595 or sjp:SJA_C1-19860 or rso:RSc0992 or lil:LA_2623 or rsm:CMR15_20106.
- GSH + 1-Nitronaphthalene-5,6-oxide <-> 1-Nitro-5-glutathionyl-6-hydroxy-5,6-dihydronaphthalene in the cytosol. 1-Nitro-5-Glutathionyl-6-Hydroxy-5,6-Dihydronaphthalene Glutathione-Lyase (Epoxide-Forming) (EC 2.5.1.18), encoded by pmt:PMT_1961 or lil:LA_0595 or sjp:SJA_C1-19860 or rso:RSc0992 or lil:LA_2623 or rsm:CMR15_20106.
- (1R,2S)-Naphthalene epoxide + GSH <-> (1R)-Hydroxy-(2R)-glutathionyl-1,2-dihydronaphthalene in the cytosol. (1R)-Hydroxy-(2R)-Glutathionyl-1,2-Dihydronaphthalene Glutathione-Lyase (Epoxide-Forming) (EC 2.5.1.18), encoded by pmt:PMT_1961 or lil:LA_0595 or sjp:SJA_C1-19860 or rso:RSc0992 or lil:LA_2623 or rsm:CMR15_20106.
- GSH + 1-Nitronaphthalene-7,8-oxide <-> 1-Nitro-7-glutathionyl-8-hydroxy-7,8-dihydronaphthalene in the cytosol. 1-Nitro-7-Glutathionyl-8-Hydroxy-7,8-Dihydronaphthalene Glutathione-Lyase (Epoxide-Forming) (EC 2.5.1.18), encoded by pmt:PMT_1961 or lil:LA_0595 or sjp:SJA_C1-19860 or rso:RSc0992 or lil:LA_2623 or rsm:CMR15_20106.

Genes: lil:LA_2361, tpe:Tpen_1516, bxe:Bxe_C1266, lil:LA_0325, lil:LA_2629, lil:LA_3354, pmt:PMT_1961, lil:LA_0595, sjp:SJA_C1-19860, rso:RSc0992, lil:LA_2623, rsm:CMR15_20106